Ascorbate and aldarate metabolism - Bifidobacterium adolescentis 22L
KEGG pathway badl00053
Organism: Bifidobacterium adolescentis 22L (Prokaryotes > Bacteria > Actinomycetota > Bifidobacterium)
Genes are placed on KEGG's reference pathway by orthology. The organism may not use every step.
Class: Metabolism > Carbohydrate metabolism

Reactions:
* UDP-glucose => UDP-glucuronate. UDP-glucose + H2O + 2 NAD+ <=> UDP-glucuronate + 2 NADH + 2 H+ (R00286, EC 1.1.1.22). Catalysed by UDPglucose 6-dehydrogenase: BADO_1524.
* L-Ribulose 5-phosphate <=> D-Xylulose 5-phosphate (R05850, EC 5.1.3.4). Catalysed by L-ribulose-5-phosphate 4-epimerase: BADO_1620.
